allOutput (diCenzo-GC/Rhizobium_review_article): Reactions with no subsystem (part 3 of 4)
Organism: an organism or community that the file does not name
245 reactions and 227 genes.

121. Phosphatidylglycerol synthase (C32:0)
   Glycerol-3-phosphate + CDP-1 2-palmitic-sn-glycerol-3-phosphate ⇌ CMP + Phosphatidylglycerophosphate-1 2-palmitic  (cytosol)
   Genes: smc00601
   Note: PROTEIN_ASSOCIATION:PgsA;KEGG_RID:R01801;PROTEIN_CLASS:2.7.8.5;SUPPORT_LEVEL:Experimental;REFERENCES:This study

122. Phosphatidylglycerol phosphatase (C32:0)
   H2O + Phosphatidylglycerophosphate-1 2-palmitic → Phosphate + H+ + Phosphatidylglycerol-1 2-palmitic-2-palmitic  (cytosol)
   Genes: smc04406 or UnknownC
   Note: PROTEIN_ASSOCIATION:(Smc04406 or UnknownC);KEGG_RID:R02029;PROTEIN_CLASS:3.1.3.27;SUPPORT_LEVEL:Predicted;REFERENCES:;The enzyme catalyzing this reaction has not been identified in S. meliloti.  Smc04406 shows some similarity to these enzymes and is therefore a candidate, but this has not been tested.  Additionally, its deletion does not appear lethal (TnSeq), suggesting another enzyme has this activity as well (or in place of).

123. Diacylglycerol kinase (32:0)
   ATP + 1 2-palmitic-sn-glycerol ⇌ ADP + 1 2-palmitic-sn-glycerol-3-phosphate  (cytosol)
   Genes: smc04213
   Note: PROTEIN_ASSOCIATION:DgkA;KEGG_RID:R02240;PROTEIN_CLASS:2.7.1.107;SUPPORT_LEVEL:Experimental but incomplete;REFERENCES:Miller et al 1992;Experimental data is consistent with DgkA catalyzing the annotated function.  However, it is not know whether this is the only enzyme in the S. meliloti proteome capable of performing this reaction.

124. C18:1-SN-glycerol-3-phosphate acetyltransferase (C16:0)
   1-palmitic-sn-glycerol-3-phosphate + cis-vaccenoyl-ACP → ACP + 1-palmitic-2-cis-vaccenoyl-sn-glycerol-3-phosphate  (cytosol)
   Genes: smc02490 or smc02158
   Note: PROTEIN_ASSOCIATION:(Smc02490 or Smc02158);KEGG_RID:R02241;PROTEIN_CLASS:2.3.1.51;SUPPORT_LEVEL:Predicted;REFERENCES:;Previous work (Basconcillo et al 2009) indicated that a plsC mutant did not impair the addition of C18 fatty acids, suggesting another enzyme(s) must fulfill this reaction.  The indicated enzymes are possible candidates, and PlsC could also potentially play a role as well.

125. Phosphatidate cytidylyltransferase (C34:1 2)
   CTP + 1-palmitic-2-cis-vaccenoyl-sn-glycerol-3-phosphate ⇌ PPi + CDP-1-palmitic-2-cis-vaccenoyl-sn-glycerol-3-phosphate  (cytosol)
   Genes: smc02096
   Note: PROTEIN_ASSOCIATION:CdsA;KEGG_RID:R01799;PROTEIN_CLASS:2.7.7.41;SUPPORT_LEVEL:Experimental;REFERENCES:This study

126. Phosphatidylglycerol synthase (C34:1 2)
   Glycerol-3-phosphate + CDP-1-palmitic-2-cis-vaccenoyl-sn-glycerol-3-phosphate ⇌ CMP + Phosphatidylglycerophosphate-1-palmitic-2-cis-vaccenoyl  (cytosol)
   Genes: smc00601
   Note: PROTEIN_ASSOCIATION:PgsA;KEGG_RID:R01801;PROTEIN_CLASS:2.7.8.5;SUPPORT_LEVEL:Experimental;REFERENCES:This study

127. Phosphatidylglycerol phosphatase (C34:1 2)
   H2O + Phosphatidylglycerophosphate-1-palmitic-2-cis-vaccenoyl → Phosphate + H+ + Phosphatidylglycerol-1-palmitic-2-cis-vaccenoyl  (cytosol)
   Genes: smc04406 or UnknownC
   Note: PROTEIN_ASSOCIATION:(Smc04406 or UnknownC);KEGG_RID:R02029;PROTEIN_CLASS:3.1.3.27;SUPPORT_LEVEL:Predicted;REFERENCES:;The enzyme catalyzing this reaction has not been identified in S. meliloti.  Smc04406 shows some similarity to these enzymes and is therefore a candidate, but this has not been tested.  Additionally, its deletion does not appear lethal (TnSeq), suggesting another enzyme has this activity as well (or in place of).

128. Diacylglycerol kinase (34:1 2)
   ATP + 1-palmitic-2-cis-vaccenoyl ⇌ ADP + 1-palmitic-2-cis-vaccenoyl-sn-glycerol-3-phosphate  (cytosol)
   Genes: smc04213
   Note: PROTEIN_ASSOCIATION:DgkA;KEGG_RID:R02240;PROTEIN_CLASS:2.7.1.107;SUPPORT_LEVEL:Experimental but incomplete;REFERENCES:Miller et al 1992;Experimental data is consistent with DgkA catalyzing the annotated function.  However, it is not know whether this is the only enzyme in the S. meliloti proteome capable of performing this reaction.

129. C18:1-SN-glycerol-3-phosphate acetyltransferase (C16:0)
   1-palmitic-sn-glycerol-3-phosphate + cis-vaccenoyl-ACP → ACP + 1-palmitic-2-cis-vaccenoyl-sn-glycerol-3-phosphate  (cytosol)
   Genes: smc00714
   Note: PROTEIN_ASSOCIATION:PlsC;KEGG_RID:R02241;PROTEIN_CLASS:2.3.1.51;SUPPORT_LEVEL:Experimental;REFERENCES:Basconcillo et al 2009b

130. Diacylglycerol kinase (35:2)
   ATP + 1-palmitic-2-cis-vaccenoyl-sn-glycerol ⇌ ADP + 1-palmitic-2-cis-vaccenoyl-sn-glycerol-3-phosphate  (cytosol)
   Genes: smc04213
   Note: PROTEIN_ASSOCIATION:DgkA;KEGG_RID:R02240;PROTEIN_CLASS:2.7.1.107;SUPPORT_LEVEL:Experimental but incomplete;REFERENCES:Miller et al 1992;Experimental data is consistent with DgkA catalyzing the annotated function.  However, it is not know whether this is the only enzyme in the S. meliloti proteome capable of performing this reaction.

131. C16:1-SN-glycerol-3-phosphate acetyltransferase reaction 2
   Glycerol-3-phosphate + palmitoleoyl-phosphate → Phosphate + 1-palmitoleoyl-sn-glycerol-3-phosphate  (cytosol)
   Genes: smc01362
   Note: PROTEIN_ASSOCIATION:PlsY;KEGG_RID:R00851;PROTEIN_CLASS:2.3.1.15;SUPPORT_LEVEL:Experimental;REFERENCES:This study;The smc01362 gene is annotated as encoding a hypothetical transmembrane protein.  However, its product shows similarity to PlsY proteins and it appeared essential in this TnSeq data.  Therefore, we have annotated this gene as plsY.

132. C16:0-SN-glycerol-3-phosphate acetyltransferase (C16:1)
   hexadecanoyl-acp + 1-palmitoleoyl-sn-glycerol-3-phosphate → ACP + 1-palmitoleoyl-2-palmitic-sn-glycerol-3-phosphate  (cytosol)
   Genes: smc00714
   Note: PROTEIN_ASSOCIATION:PlsC;KEGG_RID:R02241;PROTEIN_CLASS:2.3.1.51;SUPPORT_LEVEL:Experimental;REFERENCES:Basconcillo et al 2009b; This study;Mutations of plsC result in a slow growth phenotype with some cell lysis in liquid cultures (Basconcillo et al 2009).  However, in this TnSeq data, mutations of plsC appeared less severe in the strain lacking pSymA and pSymB, likely because these strains already show a slow growth phenotype.

133. Phosphatidate cytidylyltransferase (C32:1)
   CTP + 1-palmitoleoyl-2-palmitic-sn-glycerol-3-phosphate ⇌ PPi + CDP-1-palmitoleoyl-2-palmitic-sn-glycerol-3-phosphate  (cytosol)
   Genes: smc02096
   Note: PROTEIN_ASSOCIATION:CdsA;KEGG_RID:R01799;PROTEIN_CLASS:2.7.7.41;SUPPORT_LEVEL:Experimental;REFERENCES:This study

134. Phosphatidylglycerol synthase (C32:1)
   Glycerol-3-phosphate + CDP-1-palmitoleoyl-2-palmitic-sn-glycerol-3-phosphate ⇌ CMP + Phosphatidylglycerophosphate-1-palmitoleoyl-2-palmitic  (cytosol)
   Genes: smc00601
   Note: PROTEIN_ASSOCIATION:PgsA;KEGG_RID:R01801;PROTEIN_CLASS:2.7.8.5;SUPPORT_LEVEL:Experimental;REFERENCES:This study

135. Phosphatidylglycerol phosphatase (C32:1)
   H2O + Phosphatidylglycerophosphate-1-palmitoleoyl-2-palmitic → Phosphate + H+ + Phosphatidylglycerol-1-palmitoleoyl-2-palmitic  (cytosol)
   Genes: smc04406 or UnknownC
   Note: PROTEIN_ASSOCIATION:(Smc04406 or UnknownC);KEGG_RID:R02029;PROTEIN_CLASS:3.1.3.27;SUPPORT_LEVEL:Predicted;REFERENCES:;The enzyme catalyzing this reaction has not been identified in S. meliloti.  Smc04406 shows some similarity to these enzymes and is therefore a candidate, but this has not been tested.  Additionally, its deletion does not appear lethal (TnSeq), suggesting another enzyme has this activity as well (or in place of).

136. Diacylglycerol kinase (32:1)
   ATP + 1-palmitoleoyl-2-palmitic-sn-glycerol ⇌ ADP + 1-palmitoleoyl-2-palmitic-sn-glycerol-3-phosphate  (cytosol)
   Genes: smc04213
   Note: PROTEIN_ASSOCIATION:DgkA;KEGG_RID:R02240;PROTEIN_CLASS:2.7.1.107;SUPPORT_LEVEL:Experimental but incomplete;REFERENCES:Miller et al 1992;Experimental data is consistent with DgkA having the annotated function.  However, it is not know whether this is the only enzyme in the S. meliloti proteome capable of performing this reaction.

137. 3-oxo-cis-delta-7-tetradecenoyl-ACP dehydrogenase
   NADP + (3R)-3-hydroxy-cis-delta-7-tetradecenoyl-ACP ⇌ NADPH + H+ + 3-oxo-cis-delta-7-tetradecenoyl-ACP  (cytosol)
   Genes: smc00572
   Note: PROTEIN_ASSOCIATION:FabG;KEGG_RID:R02767;PROTEIN_CLASS:1.1.1.100;SUPPORT_LEVEL:Experimental;REFERENCES:Mao et al 2016; This study

138. 3-oxooctadecanoyl-ACP dehydrogenase, EC 1.1.1.0
   NADPH + H+ + 3-Oxooctodecanoyl-ACP ⇌ NADP + 3-Hydroxyoctodecanoyl-ACP  (cytosol)
   Genes: smc00572
   Note: PROTEIN_ASSOCIATION:FabG;KEGG_RID:R02767;PROTEIN_CLASS:1.1.1.100;SUPPORT_LEVEL:Experimental;REFERENCES:Mao et al 2016; This study

139. (R)-3-hydroxy-octadecanoyl-ACP dehydratase, EC 4.2.1.0
   3-Hydroxyoctodecanoyl-ACP ⇌ H2O + trans-Octodec-2-enoyl-ACP  (cytosol)
   Genes: smc02092 or smc00328
   Note: PROTEIN_ASSOCIATION:(FabZ or FabA);KEGG_RID:R10208;PROTEIN_CLASS:4.2.1.59;SUPPORT_LEVEL:Experimental but incomplete;REFERENCES:This study;Both FabZ and FabA were added to this reaction based on the differences in affinities for the substrate of the E. coli proteins (Heath and Rock 1996), but this may not be the case in S. meliloti.

140. trans-Octadec-2-enoyl-ACP reductase, EC 1.3.1.0
   NADH + H+ + trans-Octodec-2-enoyl-ACP → NAD + Octadecanoyl-ACP  (cytosol)
   Genes: smc00326
   Note: PROTEIN_ASSOCIATION:FabI2;KEGG_RID:R01403;PROTEIN_CLASS:1.3.1.9;SUPPORT_LEVEL:Experimental but incomplete;REFERENCES:Cowie et al; This study;There are two fabI genes in S. meliloti, and in this TnSeq data, both appeared essential suggesting they likely have separate functions.  As fabI2 is located next to fabB and fabA, we predict that FabI2 functions as the general enzyme associated with this reaction, while FabI1 is involved in very long chain fatty acid biosynthesis.

141. beta-keto-cis-delta-5-dodecanoyl-ACP synthase
   H+ + Malonyl-acyl-carrierprotein- + cis-3-Decenoyl-[acyl-carrier protein] → CO2 + ACP + (5Z)-3-oxo-docec-5-enoyl-ACP  (cytosol)
   Genes: smc00327
   Note: PROTEIN_ASSOCIATION:FabB;KEGG_RID:R04963;PROTEIN_CLASS:2.3.1.41;SUPPORT_LEVEL:Experimental but incomplete;REFERENCES:This study;FabF and FabB are annotated as catalyzing the same reaction, but both were essential in this TnSeq data.  Therefore they presumably have distinct, but likely overlapping, substrate specificity.  Therefore, in most cases the reactions are annotated as FabF or FabB since it has not been studies in S. meliloti the substrate specificies of these enzymes.  There are only two reactions where we have put just FabF just FabB, and these are based on the substrate specificities

142. 3-oxo-cis-delta-5-dodecenoyl-ACP dehydrogenase
   NADP + (3R 5Z)-3-hydroxy-dodec-5-enoyl-ACP ⇌ NADPH + H+ + (5Z)-3-oxo-docec-5-enoyl-ACP  (cytosol)
   Genes: smc00572
   Note: PROTEIN_ASSOCIATION:FabG;KEGG_RID:R02767;PROTEIN_CLASS:1.1.1.100;SUPPORT_LEVEL:Experimental;REFERENCES:Mao et al 2016; This study

143. 3-hydroxy-cis-delta-5-dodecenoyl-ACP dehydratase
   (3R 5Z)-3-hydroxy-dodec-5-enoyl-ACP ⇌ H2O + (3E 5Z)-dodeca-3 5-dienoyl-ACP  (cytosol)
   Genes: smc02092
   Note: PROTEIN_ASSOCIATION:FabZ;KEGG_RID:R10208;PROTEIN_CLASS:4.2.1.59;SUPPORT_LEVEL:Experimental but incomplete;REFERENCES:This study;Ony FabZ is added to the reactions for unsaturated fatty acid biosynthesis based on the work in E. coli (Heath and Rock 1996).

144. cis-delta-5-dodecenoyl-ACP reductase
   NADH + H+ + (3E 5Z)-dodeca-3 5-dienoyl-ACP → NAD + (5Z)-dodec-5-enoyl-ACP  (cytosol)
   Genes: smc00326
   Note: PROTEIN_ASSOCIATION:FabI2;KEGG_RID:R01403;PROTEIN_CLASS:1.3.1.9;SUPPORT_LEVEL:Experimental but incomplete;REFERENCES:Cowie et al; This study;There are two fabI genes in S. meliloti, and in this TnSeq data, both appeared essential suggesting they likely have separate functions.  As fabI2 is located next to fabB and fabA, we predict that FabI2 functions as the general enzyme associated with this reaction, while FabI1 is involved in very long chain fatty acid biosynthesis.

145. 3-oxo-cis-delta-7-tetradecenoyl-ACP dehydratase
   (3R)-3-hydroxy-cis-delta-7-tetradecenoyl-ACP ⇌ H2O + trans-delta-3-cis-delta-7-tetradecenoyl-ACP  (cytosol)
   Genes: smc02092
   Note: PROTEIN_ASSOCIATION:FabZ;KEGG_RID:R10208;PROTEIN_CLASS:4.2.1.59;SUPPORT_LEVEL:Experimental but incomplete;REFERENCES:This study;Ony FabZ is added to the reactions for unsaturated fatty acid biosynthesis based on the work in E. coli ((Heath and Rock 1996).

146. cis-delta-7-tetradecenoyl-ACP reductase
   NADH + H+ + trans-delta-3-cis-delta-7-tetradecenoyl-ACP → NAD + cis-delta-7-tetradecenoyl-ACP  (cytosol)
   Genes: smc00326
   Note: PROTEIN_ASSOCIATION:FabI2;KEGG_RID:R01403;PROTEIN_CLASS:1.3.1.9;SUPPORT_LEVEL:Experimental but incomplete;REFERENCES:Cowie et al; This study;There are two fabI genes in S. meliloti, and in this TnSeq data, both appeared essential suggesting they likely have separate functions.  As fabI2 is located next to fabB and fabA, we predict that FabI2 functions as the general enzyme associated with this reaction, while FabI1 is involved in very long chain fatty acid biosynthesis.

147. 3-oxo-cis-delta-9-hexadecenoyl-ACP synthase
   H+ + Malonyl-acyl-carrierprotein- + cis-delta-7-tetradecenoyl-ACP → CO2 + ACP + 3-oxo-cis-delta-9-hexadecenoyl-ACP  (cytosol)
   Genes: smc00574 and smc00327
   Note: PROTEIN_ASSOCIATION:(FabF or FabB);KEGG_RID:R04968;PROTEIN_CLASS:2.3.1.179 and 2.3.1.41;SUPPORT_LEVEL:Experimental but incomplete;REFERENCES:This study;FabF and FabB are annotated as catalyzing the same reaction, but both were essential in this TnSeq data.  Therefore they presumably have distinct, but likely overlapping, substrate specificity.  Therefore, in most cases the reactions are annotated as FabF or FabB since it has not been studies in S. meliloti the substrate specificies of these enzymes.  There are only two reactions where we have put just FabF just FabB, and these are based on the

148. 3-oxo-cis-delta-9-hexadecenoyl-ACP dehydrogenase
   NADP + (3R)-3-hydroxy-cis-delta-9-hexadecenoyl-ACP ⇌ NADPH + H+ + 3-oxo-cis-delta-9-hexadecenoyl-ACP  (cytosol)
   Genes: smc00572
   Note: PROTEIN_ASSOCIATION:FabG;KEGG_RID:R02767;PROTEIN_CLASS:1.1.1.100;SUPPORT_LEVEL:Experimental;REFERENCES:Mao et al 2016; This study

149. 3-hydroxy-cis-delta-9-hexadecenoyl-ACP dehydratase
   (3R)-3-hydroxy-cis-delta-9-hexadecenoyl-ACP ⇌ H2O + trans-delta-3-cis-delta-9-hexadecenoyl-ACP  (cytosol)
   Genes: smc02092
   Note: PROTEIN_ASSOCIATION:FabZ;KEGG_RID:R10208;PROTEIN_CLASS:4.2.1.59;SUPPORT_LEVEL:Experimental but incomplete;REFERENCES:This study;Ony FabZ is added to the reactions for unsaturated fatty acid biosynthesis based on the work in E. coli ((Heath and Rock 1996).

150. palmitoleoyl-ACP reductase
   NADH + H+ + trans-delta-3-cis-delta-9-hexadecenoyl-ACP → NAD + palmitoleoyl-ACP  (cytosol)
   Genes: smc00326
   Note: PROTEIN_ASSOCIATION:FabI2;KEGG_RID:R01403;PROTEIN_CLASS:1.3.1.9;SUPPORT_LEVEL:Experimental but incomplete;REFERENCES:Cowie et al; This study;There are two fabI genes in S. meliloti, and in this TnSeq data, both appeared essential suggesting they likely have separate functions.  As fabI2 is located next to fabB and fabA, we predict that FabI2 functions as the general enzyme associated with this reaction, while FabI1 is involved in very long chain fatty acid biosynthesis.

151. 3-oxo-cis-vaccenoyl-ACP synthase
   H+ + Malonyl-acyl-carrierprotein- + palmitoleoyl-ACP → CO2 + ACP + 3-oxo-cis-vacc-11-enoyl-ACP  (cytosol)
   Genes: smc00574
   Note: PROTEIN_ASSOCIATION:FabF;KEGG_RID:R02768;PROTEIN_CLASS:2.3.1.179;SUPPORT_LEVEL:Experimental but incomplete;REFERENCES:This study;FabF and FabB are annotated as catalyzing the same reaction, but both were essential in this TnSeq data.  Therefore they presumably have distinct, but likely overlapping, substrate specificity.  Therefore, in most cases the reactions are annotated as FabF or FabB since it has not been studies in S. meliloti the substrate specificies of these enzymes.  There are only two reactions where we have put just FabF just FabB, and these are based on the substrate specificitie

152. 3-oxo-cis-vaccenoyl-ACP dehydrogenase
   NADPH + H+ + 3-oxo-cis-vacc-11-enoyl-ACP ⇌ NADP + (R)-3-hydroxy-cis-vacc-11-enoyl-ACP  (cytosol)
   Genes: smc00572
   Note: PROTEIN_ASSOCIATION:FabG;KEGG_RID:R02767;PROTEIN_CLASS:1.1.1.100;SUPPORT_LEVEL:Experimental;REFERENCES:Mao et al 2016; This study

153. 3-hydroxy-cis-vaccenoyl-ACP dehydratase
   (R)-3-hydroxy-cis-vacc-11-enoyl-ACP ⇌ H2O + (2-trans-11-cis)-vaccen-2-enoyl-ACP  (cytosol)
   Genes: smc02092
   Note: PROTEIN_ASSOCIATION:FabZ;KEGG_RID:R10208;PROTEIN_CLASS:4.2.1.59;SUPPORT_LEVEL:Experimental but incomplete;REFERENCES:This study;Ony FabZ is added to the reactions for unsaturated fatty acid biosynthesis based on the work in E. coli (Heath and Rock 1996).

154. cis-vaccen-2-enoyl-ACP reductase
   NADH + H+ + (2-trans-11-cis)-vaccen-2-enoyl-ACP → NAD + cis-vaccenoyl-ACP  (cytosol)
   Genes: smc00326
   Note: PROTEIN_ASSOCIATION:FabI2;KEGG_RID:R01403;PROTEIN_CLASS:1.3.1.9;SUPPORT_LEVEL:Experimental but incomplete;REFERENCES:Cowie et al; This study;There are two fabI genes in S. meliloti, and in this TnSeq data, both appeared essential suggesting they likely have separate functions.  As fabI2 is located next to fabB and fabA, we predict that FabI2 functions as the general enzyme associated with this reaction, while FabI1 is involved in very long chain fatty acid biosynthesis.

155. (R)-3-hydroxy-butanoyl-ACP dehydratase VLCFA
   (R)-3-Hydroxybutanoyl-[acyl-carrier protein] ⇌ H2O + But-2-enoyl-[acyl-carrier protein]  (cytosol)
   Genes: smc04277 or smc02092
   Note: PROTEIN_ASSOCIATION:(Smc04277 or FabZ);KEGG_RID:R10208;PROTEIN_CLASS:4.2.1.59;SUPPORT_LEVEL:Experimental but incomplete;REFERENCES:Haag et al 2011; This study;Smc04277 appears quite important for VLCA biosynthesis but is not absolutely essential.  It was suggested that this is due to some complementation by FabZ (Haag et al 2011), but has not been experimentally tested.

156. But-2-enoyl-ACP reductase VLCFA
   NADH + H+ + But-2-enoyl-[acyl-carrier protein] → NAD + Butyryl-ACP  (cytosol)
   Genes: smc00005
   Note: PROTEIN_ASSOCIATION:FabI1;KEGG_RID:R01403;PROTEIN_CLASS:1.3.1.9;SUPPORT_LEVEL:Experimental but incomplete;REFERENCES:This study;There are two fabI genes in S. meliloti, and in this TnSeq data, both appeared essential suggesting they likely have separate functions.  As fabI2 is located next to fabB and fabA, we predict that FabI2 functions as the general enzyme associated with this reaction, while FabI1 is involved in very long chain fatty acid biosynthesis.

157. 3-oxohexanoyl-ACP synthase VLCFA
   H+ + Butyryl-ACP + Malonyl-acyl-carrierprotein- → CO2 + 3-Oxohexanoyl-[acp] + ACP  (cytosol)
   Genes: smc04273 and smc04275
   Note: PROTEIN_ASSOCIATION:(Smc04273 and FabF2);KEGG_RID:R02768;PROTEIN_CLASS:2.3.1.179;SUPPORT_LEVEL:Experimental but incomplete;REFERENCES:Haag et al 2011; This study;Both of these proteins are expected to have the same protein function, yet both appear essential for VLCA biosynthesis.  It is therefore likely that they have different substrate affinities.  However, as this has not been studied, both proteins have been added to all reactions and an 'AND' statement used, even though it is likely that both are not required for each reaction

158. 3-oxohexanoyl-ACP dehydrogenase VLCFA
   NADP + D-3-Hydroxyhexanoyl-[acp] ⇌ NADPH + H+ + 3-Oxohexanoyl-[acp]  (cytosol)
   Genes: smc04270
   Note: PROTEIN_ASSOCIATION:AdhA2;KEGG_RID:R02767;PROTEIN_CLASS:1.1.1.100;SUPPORT_LEVEL:Experimental;REFERENCES:Haag et al 2011; This study

159. (R)-3-hydroxy-hexanoyl-ACP dehydratase VLCFA
   D-3-Hydroxyhexanoyl-[acp] ⇌ H2O + (2E)-Hexenoyl-[acp]  (cytosol)
   Genes: smc04277 or smc02092
   Note: PROTEIN_ASSOCIATION:(Smc04277 or FabZ);KEGG_RID:R10208;PROTEIN_CLASS:4.2.1.59;SUPPORT_LEVEL:Experimental but incomplete;REFERENCES:Haag et al 2011; This study;Smc04277 appears quite important for VLCA biosynthesis but is not absolutely essential.  It was suggested that this is due to some complementation by FabZ (Haag et al 2011), but has not been experimentally tested.

160. trans-Hex-2-enoyl-ACP reductase VLCFA
   NADH + H+ + (2E)-Hexenoyl-[acp] → NAD + Hexanoyl-ACP  (cytosol)
   Genes: smc00005
   Note: PROTEIN_ASSOCIATION:FabI1;KEGG_RID:R01403;PROTEIN_CLASS:1.3.1.9;SUPPORT_LEVEL:Experimental but incomplete;REFERENCES:This study;There are two fabI genes in S. meliloti, and in this TnSeq data, both appeared essential suggesting they likely have separate functions.  As fabI2 is located next to fabB and fabA, we predict that FabI2 functions as the general enzyme associated with this reaction, while FabI1 is involved in very long chain fatty acid biosynthesis.

161. 3-oxooctanoyl-ACP synthase VLCFA
   H+ + Hexanoyl-ACP + Malonyl-acyl-carrierprotein- → CO2 + 3-oxooctanoyl-acp + ACP  (cytosol)
   Genes: smc04273 and smc04275
   Note: PROTEIN_ASSOCIATION:(Smc04273 and FabF2);KEGG_RID:R02768;PROTEIN_CLASS:2.3.1.179;SUPPORT_LEVEL:Experimental but incomplete;REFERENCES:Haag et al 2011; This study;Both of these proteins are expected to have the same protein function, yet both appear essential for VLCA biosynthesis.  It is therefore likely that they have different substrate affinities.  However, as this has not been studied, both proteins have been added to all reactions and an 'AND' statement used, even though it is likely that both are not required for each reaction

162. 3-oxooctanoyl-ACP dehydrogenase VLCFA
   NADP + (R)-3-Hydroxyoctanoyl-[acyl-carrier protein] ⇌ NADPH + H+ + 3-oxooctanoyl-acp  (cytosol)
   Genes: smc04270
   Note: PROTEIN_ASSOCIATION:AdhA2;KEGG_RID:R02767;PROTEIN_CLASS:1.1.1.100;SUPPORT_LEVEL:Experimental;REFERENCES:Haag et al 2011; This study

163. (R)-3-hydroxy-octanoyl-ACP dehydratase VLCFA
   (R)-3-Hydroxyoctanoyl-[acyl-carrier protein] ⇌ H2O + (2E)-Octenoyl-[acp]  (cytosol)
   Genes: smc04277 or smc02092
   Note: PROTEIN_ASSOCIATION:(Smc04277 or FabZ);KEGG_RID:R10208;PROTEIN_CLASS:4.2.1.59;SUPPORT_LEVEL:Experimental but incomplete;REFERENCES:Haag et al 2011; This study;Smc04277 appears quite important for VLCA biosynthesis but is not absolutely essential.  It was suggested that this is due to some complementation by FabZ (Haag et al 2011), but has not been experimentally tested.

164. trans-Oct-2-enoyl-ACP reductase VLCFA
   NADH + H+ + (2E)-Octenoyl-[acp] → NAD + Octanoyl-ACP  (cytosol)
   Genes: smc00005
   Note: PROTEIN_ASSOCIATION:FabI1;KEGG_RID:R01403;PROTEIN_CLASS:1.3.1.9;SUPPORT_LEVEL:Experimental but incomplete;REFERENCES:This study;There are two fabI genes in S. meliloti, and in this TnSeq data, both appeared essential suggesting they likely have separate functions.  As fabI2 is located next to fabB and fabA, we predict that FabI2 functions as the general enzyme associated with this reaction, while FabI1 is involved in very long chain fatty acid biosynthesis.

165. 3-oxodecanoyl-ACP synthase VLCFA
   H+ + Octanoyl-ACP + Malonyl-acyl-carrierprotein- → CO2 + 3-oxodecanoyl-acp + ACP  (cytosol)
   Genes: smc04273 and smc04275
   Note: PROTEIN_ASSOCIATION:(Smc04273 and FabF2);KEGG_RID:R02768;PROTEIN_CLASS:2.3.1.179;SUPPORT_LEVEL:Experimental but incomplete;REFERENCES:Haag et al 2011; This study;Both of these proteins are expected to have the same protein function, yet both appear essential for VLCA biosynthesis.  It is therefore likely that they have different substrate affinities.  However, as this has not been studied, both proteins have been added to all reactions and an 'AND' statement used, even though it is likely that both are not required for each reaction

166. 3-oxydecanoyl-ACP dehydrogenase VLCFA
   NADP + (R)-3-Hydroxydecanoyl-[acyl-carrier protein] ⇌ NADPH + H+ + 3-oxodecanoyl-acp  (cytosol)
   Genes: smc04270
   Note: PROTEIN_ASSOCIATION:AdhA2;KEGG_RID:R02767;PROTEIN_CLASS:1.1.1.100;SUPPORT_LEVEL:Experimental;REFERENCES:Haag et al 2011; This study

167. (R)-3-hydroxy-decanoyl-ACP dehydratase VLCFA
   (R)-3-Hydroxydecanoyl-[acyl-carrier protein] ⇌ H2O + (2E)-Decenoyl-[acp]  (cytosol)
   Genes: smc04277 or smc02092
   Note: PROTEIN_ASSOCIATION:(Smc04277 or FabZ);KEGG_RID:R10208;PROTEIN_CLASS:4.2.1.59;SUPPORT_LEVEL:Experimental but incomplete;REFERENCES:Haag et al 2011; This study;Smc04277 appears quite important for VLCA biosynthesis but is not absolutely essential.  It was suggested that this is due to some complementation by FabZ (Haag et al 2011), but has not been experimentally tested.

168. trans-Dec-2-enoyl-ACP reductase VLCFA
   NADH + H+ + (2E)-Decenoyl-[acp] → NAD + Decanoyl-ACP  (cytosol)
   Genes: smc00005
   Note: PROTEIN_ASSOCIATION:FabI1;KEGG_RID:R01403;PROTEIN_CLASS:1.3.1.9;SUPPORT_LEVEL:Experimental but incomplete;REFERENCES:This study;There are two fabI genes in S. meliloti, and in this TnSeq data, both appeared essential suggesting they likely have separate functions.  As fabI2 is located next to fabB and fabA, we predict that FabI2 functions as the general enzyme associated with this reaction, while FabI1 is involved in very long chain fatty acid biosynthesis.

169. 3-oxo-dodecanoyl-ACP synthase VLCFA
   H+ + Decanoyl-ACP + Malonyl-acyl-carrierprotein- → CO2 + 3-oxododecanoyl-acp + ACP  (cytosol)
   Genes: smc04273 and smc04275
   Note: PROTEIN_ASSOCIATION:(Smc04273 and FabF2);KEGG_RID:R02768;PROTEIN_CLASS:2.3.1.179;SUPPORT_LEVEL:Experimental but incomplete;REFERENCES:Haag et al 2011; This study;Both of these proteins are expected to have the same protein function, yet both appear essential for VLCA biosynthesis.  It is therefore likely that they have different substrate affinities.  However, as this has not been studied, both proteins have been added to all reactions and an 'AND' statement used, even though it is likely that both are not required for each reaction

170. 3-oxo-dodecanoyl-ACP dehydrogenase VLCFA
   NADP + D-3-Hydroxydodecanoyl-[acp] ⇌ NADPH + H+ + 3-oxododecanoyl-acp  (cytosol)
   Genes: smc04270
   Note: PROTEIN_ASSOCIATION:AdhA2;KEGG_RID:R02767;PROTEIN_CLASS:1.1.1.100;SUPPORT_LEVEL:Experimental;REFERENCES:Haag et al 2011; This study

171. (R)-3-hydroxy-dodecanoyl-ACP dehydratase VLCFA
   D-3-Hydroxydodecanoyl-[acp] ⇌ H2O + (2E)-Dodecenoyl-[acp]  (cytosol)
   Genes: smc04277 or smc02092
   Note: PROTEIN_ASSOCIATION:(Smc04277 or FabZ);KEGG_RID:R10208;PROTEIN_CLASS:4.2.1.59;SUPPORT_LEVEL:Experimental but incomplete;REFERENCES:Haag et al 2011; This study;Smc04277 appears quite important for VLCA biosynthesis but is not absolutely essential.  It was suggested that this is due to some complementation by FabZ (Haag et al 2011), but has not been experimentally tested.

172. trans-Dodec-2-enoyl-ACP reductase VLCFA
   NADH + H+ + (2E)-Dodecenoyl-[acp] → NAD + Dodecanoyl-ACP  (cytosol)
   Genes: smc00005
   Note: PROTEIN_ASSOCIATION:FabI1;KEGG_RID:R01403;PROTEIN_CLASS:1.3.1.9;SUPPORT_LEVEL:Experimental but incomplete;REFERENCES:This study;There are two fabI genes in S. meliloti, and in this TnSeq data, both appeared essential suggesting they likely have separate functions.  As fabI2 is located next to fabB and fabA, we predict that FabI2 functions as the general enzyme associated with this reaction, while FabI1 is involved in very long chain fatty acid biosynthesis.

173. (R)-3-hydroxy-tetradecanoyl-ACP dehydratase VLCFA
   HMA ⇌ H2O + (2E)-Tetradecenoyl-[acp]  (cytosol)
   Genes: smc04277 or smc02092
   Note: PROTEIN_ASSOCIATION:(Smc04277 or FabZ);KEGG_RID:R10208;PROTEIN_CLASS:4.2.1.59;SUPPORT_LEVEL:Experimental but incomplete;REFERENCES:Haag et al 2011; This study;Smc04277 appears quite important for VLCA biosynthesis but is not absolutely essential.  It was suggested that this is due to some complementation by FabZ (Haag et al 2011), but has not been experimentally tested.

174. trans-Tetradec-2-enoyl-ACP reductase VLCFA
   NADH + H+ + (2E)-Tetradecenoyl-[acp] → NAD + Myristoyl-ACP  (cytosol)
   Genes: smc00005
   Note: PROTEIN_ASSOCIATION:FabI1;KEGG_RID:R01403;PROTEIN_CLASS:1.3.1.9;SUPPORT_LEVEL:Experimental but incomplete;REFERENCES:This study;There are two fabI genes in S. meliloti, and in this TnSeq data, both appeared essential suggesting they likely have separate functions.  As fabI2 is located next to fabB and fabA, we predict that FabI2 functions as the general enzyme associated with this reaction, while FabI1 is involved in very long chain fatty acid biosynthesis.

175. 3-oxohexadecanoyl-ACP synthase VLCFA
   H+ + Myristoyl-ACP + Malonyl-acyl-carrierprotein- → CO2 + 3-oxohexadecanoyl-acp + ACP  (cytosol)
   Genes: smc04273 and smc04275
   Note: PROTEIN_ASSOCIATION:(Smc04273 and FabF2);KEGG_RID:R02768;PROTEIN_CLASS:2.3.1.179;SUPPORT_LEVEL:Experimental but incomplete;REFERENCES:Haag et al 2011; This study;Both of these proteins are expected to have the same protein function, yet both appear essential for VLCA biosynthesis.  It is therefore likely that they have different substrate affinities.  However, as this has not been studied, both proteins have been added to all reactions and an 'AND' statement used, even though it is likely that both are not required for each reaction

176. 3-oxohexadecanoyl-ACP dehydrogenase VLCFA
   NADP + R-3-hydroxypalmitoyl-acyl-carrierprotein- ⇌ NADPH + H+ + 3-oxohexadecanoyl-acp  (cytosol)
   Genes: smc04270
   Note: PROTEIN_ASSOCIATION:AdhA2;KEGG_RID:R02767;PROTEIN_CLASS:1.1.1.100;SUPPORT_LEVEL:Experimental;REFERENCES:Haag et al 2011; This study

177. (R)-3-hydroxy-hexadecanoyl-ACP dehydratase VLCFA
   R-3-hydroxypalmitoyl-acyl-carrierprotein- ⇌ H2O + (2E)-Hexadecenoyl-[acp]  (cytosol)
   Genes: smc04277 or smc02092
   Note: PROTEIN_ASSOCIATION:(Smc04277 or FabZ);KEGG_RID:R10208;PROTEIN_CLASS:4.2.1.59;SUPPORT_LEVEL:Experimental but incomplete;REFERENCES:Haag et al 2011; This study;Smc04277 appears quite important for VLCA biosynthesis but is not absolutely essential.  It was suggested that this is due to some complementation by FabZ (Haag et al 2011), but has not been experimentally tested.

178. trans-Hexadec-2-enoyl-ACP reductase VLCFA
   NADH + H+ + (2E)-Hexadecenoyl-[acp] → NAD + hexadecanoyl-acp  (cytosol)
   Genes: smc00005
   Note: PROTEIN_ASSOCIATION:FabI1;KEGG_RID:R01403;PROTEIN_CLASS:1.3.1.9;SUPPORT_LEVEL:Experimental but incomplete;REFERENCES:This study;There are two fabI genes in S. meliloti, and in this TnSeq data, both appeared essential suggesting they likely have separate functions.  As fabI2 is located next to fabB and fabA, we predict that FabI2 functions as the general enzyme associated with this reaction, while FabI1 is involved in very long chain fatty acid biosynthesis.

179. 3-oxooctadecanoyl-ACP synthase VLCFA
   H+ + hexadecanoyl-acp + Malonyl-acyl-carrierprotein- → CO2 + ACP + 3-Oxooctodecanoyl-ACP  (cytosol)
   Genes: smc04273 and smc04275
   Note: PROTEIN_ASSOCIATION:(Smc04273 and FabF2);KEGG_RID:R02768;PROTEIN_CLASS:2.3.1.179;SUPPORT_LEVEL:Experimental but incomplete;REFERENCES:Haag et al 2011; This study;Both of these proteins are expected to have the same protein function, yet both appear essential for VLCA biosynthesis.  It is therefore likely that they have different substrate affinities.  However, as this has not been studied, both proteins have been added to all reactions and an 'AND' statement used, even though it is likely that both are not required for each reaction

180. 3-oxooctadecanoyl-ACP dehydrogenase VLCFA
   NADPH + H+ + 3-Oxooctodecanoyl-ACP ⇌ NADP + 3-Hydroxyoctodecanoyl-ACP  (cytosol)
   Genes: smc04270
   Note: PROTEIN_ASSOCIATION:AdhA2;KEGG_RID:R02767;PROTEIN_CLASS:1.1.1.100;SUPPORT_LEVEL:Experimental;REFERENCES:Haag et al 2011; This study